One subsystem of HS (PaulineGHG/aucomana), a genome-scale metabolic model of an organism or community that the file does not name: 4 reactions and 6 genes.

1. mannonate dehydratase
   D-mannonate → 2-dehydro-3-deoxy-D-gluconate + H2O  (cytosol)
   Genes: EcHS_A4548

2. 2-dehydro-3-deoxygluconokinase
   2-dehydro-3-deoxy-D-gluconate + ATP → H+ + 2-dehydro-3-deoxy-D-gluconate 6-phosphate + ADP  (cytosol)
   Genes: (EcHS_A1856) or (EcHS_A3729)

3. 2-dehydro-3-deoxyphosphogluconate aldolase/4-hydroxy-2-oxoglutarate aldolase
   2-dehydro-3-deoxy-D-gluconate 6-phosphate → pyruvate + D-glyceraldehyde 3-phosphate  (cytosol)
   Genes: (EcHS_A1942) or (EcHS_A3905)

4. D-mannonate dehydrogenase
   D-mannonate + NAD+ ⇌ D-fructuronate + NADH + H+  (cytosol)
   Genes: EcHS_A4549

Genes: EcHS_A1856, EcHS_A3729, EcHS_A1942, EcHS_A3905, EcHS_A4548, EcHS_A4549

Subsystem: D-fructuronate degradation